blankName (saracardoso/Metabolic_Models): Beta oxidation of di-unsaturated fatty acids (n-6) (peroxisomal)
Organism: Homo sapiens
19 reactions and 11 genes.

reaction | equation | compartment | EC | gene rule | PMID
MAR03301 | linoleoyl-CoA + O2 -> H2O2 + trans,cis,cis-2,9,12-octadecatrienoyl-CoA | peroxisome | 1.3.3.6 | ACOX3 or ACOX1 | 8973539, 10407780, 11356167
MAR03302 | H2O + trans,cis,cis-2,9,12-octadecatrienoyl-CoA -> (3S)-3-hydroxylinoleoyl-CoA | peroxisome | 4.2.1.17 | HADHA and EHHADH and ECI1 and ECI2 | 9920399, 10407780, 7923814, 9568246
MAR03304 | (3S)-3-hydroxylinoleoyl-CoA + NAD+ -> 3-oxolinoleoyl-CoA + H+ + NADH | peroxisome | 1.1.1.35, 1.1.1.211 | ACAA1 and EHHADH and HSD17B4 | 7846063
MAR03305 | 3-oxolinoleoyl-CoA + CoA -> acetyl-CoA + cis,cis-palmito-7,10-dienoyl-CoA | peroxisome | 2.3.1.16 | ACAA1 and MYO5B | 10407780, 9920399, 7923814, 9568246
MAR03306 | cis,cis-palmito-7,10-dienoyl-CoA + O2 -> H2O2 + trans,cis,cis-2,7,10-hexadecatrienoyl-CoA | peroxisome | 1.3.3.6 | ACOX3 or ACOX1 | 8973539, 10407780, 11356167 Closed in the default model.
MAR03307 | H2O + trans,cis,cis-2,7,10-hexadecatrienoyl-CoA -> (3S)-3-hydroxy-cis,cis-palmito-7,10-dienoyl-CoA | peroxisome | 4.2.1.17 | HADHA and EHHADH and ECI1 and ECI2 | 9920399, 9568246, 7923814, 10407780, 7775433, 10407780
MAR03309 | (3S)-3-hydroxy-cis,cis-palmito-7,10-dienoyl-CoA + NAD+ -> 3-oxo-cis,cis-7,10-hexadecadienoyl-CoA + H+ + NADH | peroxisome | 1.1.1.35, 1.1.1.211 | ACAA1 and EHHADH and HSD17B4 | 10407780, 7775433
MAR03310 | 3-oxo-cis,cis-7,10-hexadecadienoyl-CoA + CoA -> acetyl-CoA + cis,cis-myristo-5,8-dienoyl-CoA | peroxisome | 2.3.1.16 | ACAA1 and MYO5B | 10407780, 9568246, 7923814, 9920399, 7775433, 10407780
MAR03311 | cis,cis-myristo-5,8-dienoyl-CoA + O2 -> H2O2 + trans-2-cis,cis-5,8-tetradecatrienoyl-CoA | peroxisome | 1.3.3.6 | ACOX3 or ACOX1 | 8973539, 10407780, 11356167
MAR03312 | H2O + trans-2-cis,cis-5,8-tetradecatrienoyl-CoA -> 3(S)-hydroxy-(5Z,8Z)-tetradecadienoyl-CoA | peroxisome | 4.2.1.17 | HADHA and EHHADH and ECI1 and ECI2 | 9920399, 10407780, 7923814, 9568246
MAR03314 | 3(S)-hydroxy-(5Z,8Z)-tetradecadienoyl-CoA + NAD+ -> 3-oxo-cis,cis-5,8-tetradecadienoyl-CoA + H+ + NADH | peroxisome | 1.1.1.35, 1.1.1.211 | ACAA1 and EHHADH and HSD17B4 | 11451959
MAR03315 | 3-oxo-cis,cis-5,8-tetradecadienoyl-CoA + CoA -> acetyl-CoA + cis,cis-3,6-dodecadienoyl-CoA | peroxisome | 2.3.1.16 | ACAA1 and MYO5B | 10407780, 9920399, 7923814, 9568246
MAR03316 | cis,cis-3,6-dodecadienoyl-CoA -> trans,cis-lauro-2,6-dienoyl-CoA | peroxisome | 5.3.3.8 | HADHA and EHHADH and ECI1 and ECI2 | 10407780
MAR03317 | H2O + trans,cis-lauro-2,6-dienoyl-CoA -> (3S)-3-hydroxydodec-cis-6-enoyl-CoA | peroxisome | 4.2.1.17 | HADHA and EHHADH and ECI1 and ECI2 | 9920399, 10407780, 7923814, 9568246
MAR03319 | (3S)-3-hydroxydodec-cis-6-enoyl-CoA + NAD+ -> 3-oxolaur-6-cis-enoyl-CoA + H+ + NADH | peroxisome | 1.1.1.35, 1.1.1.211 | ACAA1 and EHHADH and HSD17B4 | -
MAR03320 | 3-oxolaur-6-cis-enoyl-CoA + CoA -> 4-cis-decenoyl-CoA + acetyl-CoA | peroxisome | 2.3.1.16 | ACAA1 and MYO5B | 7923814, 9920399, 10407780, 9568246
MAR03321 | 4-cis-decenoyl-CoA -> 2-trans-4-cis-decadienoyl-CoA + 2 H+ | peroxisome | 1.3.3.6 | ACOX3 or ACOX1 | 8973539, 10407780, 11356167
MAR03322 | 2-trans-4-cis-decadienoyl-CoA + H+ + NADH -> NAD+ + trans-3-decenoyl-CoA | peroxisome | 1.3.1.34 | DECR1 or DECR2 | 7775433, 11356164
MAR03323 | (2E)-decenoyl-CoA <-> trans-3-decenoyl-CoA | peroxisome | 5.3.3.8 | HADHA and EHHADH and ECI1 and ECI2 | -

Genes: ACOX3, ACOX1, HADHA, EHHADH, ECI1, ECI2, ACAA1, HSD17B4, MYO5B, DECR1, DECR2